results_no_weight_file (opencobra/cobratoolbox): Pyruvate metabolism
Organism: Escherichia coli str. K-12 substr. MG1655
132 reactions.
The model file names no subsystems; reactions are grouped by the subsystem or pathway that their identifiers have in BiGG, VMH, KEGG or MetaCyc, so a group may be only a fragment of its pathway.

1. (R)-2-Ethylmalate 2-oxobutanoyl-lyase (CoA-acylating)
   CoA + (R)-2-Ethylmalate ⇌ 2-Oxobutanoate + Acetyl-CoA + H2O  (cytosol)

2. Glyoxylate:oxygen oxidoreductase
   CoA + O2 + pyr ⇌ Acetyl-CoA + CO2 + h2o2  (cytosol)

3. Acetyl-CoA:formate C-acetyltransferase
   Acetyl-CoA + for ⇌ CoA + pyr  (cytosol)

4. (S)-Lactate:ferricytochrome-c 2-oxidoreductase
   lac-L + 2 Cytochrome c3+ ⇌ 2 H+ + pyr + 2 Cytochrome c2+  (cytosol)

5. (R)-Lactate:ferricytochrome-c 2-oxidoreductase
   lac-D + 2 Cytochrome c3+ ⇌ 2 H+ + pyr + 2 Cytochrome c2+  (cytosol)

6. (R)-Lactate:ferricytochrome-c-553 2-oxidoreductase
   lac-D + 2 Ferricytochrome c-553 ⇌ pyr + 2 Ferrocytochrome c-553  (cytosol)

7. ATP:pyruvate,water phosphotransferase
   ATP C10H12N5O13P3 + H2O + pyr ⇌ AMP C10H12N5O7P + pep + Phosphate  (cytosol)

8. ATP:pyruvate,orthophosphate phosphotransferase
   ATP C10H12N5O13P3 + Phosphate + pyr ⇌ AMP C10H12N5O7P + pep + Diphosphate  (cytosol)

9. Orthophosphate:oxaloacetate carboxyl-lyase (phosphorylating)
   oaa + Phosphate ⇌ CO2 + H2O + pep  (cytosol)

10. Pyrophosphate:oxaloacetate carboxy-lyase (transphosphorylating)
   oaa + Diphosphate ⇌ CO2 + pep + Phosphate  (cytosol)

11. NTP:pyruvate O2-phosphotransferase
   pyr + NTP ⇌ pep + NDP  (cytosol)

12. Pyruvaldehyde:NAD+ oxidoreductase
   H2O + Methylglyoxal + NAD+ ⇌ H+ + NADH + pyr  (cytosol)

13. 2-Oxopropanal:NADP+ oxidoreductase
   H2O + Methylglyoxal + NADP+ ⇌ H+ + NADPH + pyr  (cytosol)

14. Pyruvate:oxygen 2-oxidoreductase (phosphorylating)
   O2 + Phosphate + pyr ⇌ actp + CO2 + h2o2  (cytosol)

15. Acetyl phosphate phosphohydrolase
   actp + H2O ⇌ ac + Phosphate  (cytosol)

16. Acetyl-CoA hydrolase
   Acetyl-CoA + H2O ⇌ ac + CoA  (cytosol)

17. Acetate:CoA ligase (AMP-forming)
   ac + ATP C10H12N5O13P3 ⇌ Diphosphate + Acetyl adenylate  (cytosol)

18. Acetyl adenylate:CoA ligase (AMP-forming)
   CoA + Acetyl adenylate ⇌ Acetyl-CoA + AMP C10H12N5O7P  (cytosol)

19. L-Malate glyoxylate-lyase (CoA-acetylating)
   CoA + mal-L ⇌ Acetyl-CoA + glx + H2O  (cytosol)

20. Acetyl-CoA:propanoate CoA-transferase
   Acetyl-CoA + ppa ⇌ ac + Propanoyl-CoA  (cytosol)

21. (S)-Lactate:oxygen 2-oxidoreductase(decarboxylating)
   lac-L + O2 ⇌ ac + CO2 + H2O  (cytosol)

22. Pyrophosphate:acetate phosphotransferase
   ac + Diphosphate ⇌ actp + Phosphate  (cytosol)

23. Acetaldehyde:(acceptor) oxidoreductase
   Acetaldehyde + H2O + A ⇌ ac + AH2  (cytosol)

24. rxn00749
   Acetaldehyde + H2O + Pyrroloquinoline-quinone ⇌ ac + PQQH2  (cytosol)

25. Pyruvate:ferricytochrome-b1 oxidoreductase
   H2O + pyr + q8 ⇌ ac + CO2 + q8h2  (cytosol)

26. rxn03432
   CoA + 2-Propylmalate ⇌ Acetyl-CoA + H2O + 2-Oxovalerate  (cytosol)

27. (S)-Malate:NADP+ oxidoreductase(oxaloacetate-decarboxylating)
   mal-L + NAD+ ⇌ CO2 + H+ + NADH + pyr  (cytosol)

28. (S)-Malate:NADP+ oxidoreductase(oxaloacetate-decarboxylating)
   mal-L + NADP+ ⇌ CO2 + H+ + NADPH + pyr  (cytosol)

29. Oxaloacetate carboxy-lyase
   oaa ⇌ CO2 + pyr  (cytosol)

30. acetylenedicarboxylate carboxy-lyase
   H2O + 2-Butynedioic acid ⇌ CO2 + pyr  (cytosol)

31. rxn00164
   CO2 + pyr ⇌ enol-Oxaloacetate  (cytosol)

32. 2-Hydroxyethylenedicarboxylate hydro-lyase
   enol-Oxaloacetate ⇌ H2O + 2-Butynedioic acid  (cytosol)

33. (R)-Lactate:NAD+ oxidoreductase
   lac-D + NAD+ ⇌ H+ + NADH + pyr  (cytosol)

34. (S)-Lactate:oxaloacetate oxidoreductase
   lac-L + oaa ⇌ mal-L + pyr  (cytosol)

35. (S)-Malate:NADP+ oxidoreductase
   mal-L + NADP+ ⇌ H+ + NADPH + oaa  (cytosol)

36. (S)-Malate:(acceptor) oxidoreductase
   FAD + mal-L ⇌ FADH2 + oaa  (cytosol)

37. (S)-lactaldehyde:NAD+ oxidoreductase
   H2O + NAD+ + L-Lactaldehyde ⇌ H+ + lac-L + NADH  (cytosol)

38. (S)-Lactate acetaldehyde-lyase
   lac-L ⇌ Acetaldehyde + for  (cytosol)

39. LacR
   lac-L ⇌ lac-D  (cytosol)

40. (R)-Lactaldehyde:NAD+ 2-oxidoreductase
   H2O + NAD+ + D-Lactaldehyde ⇌ H+ + lac-D + NADH  (cytosol)

41. S-(2-Hydroxyacyl)glutathione hydrolase
   H2O + (R)-S-Lactoylglutathione ⇌ Reduced glutathione + lac-D  (cytosol)

42. (R)-S-Lactoylglutathione methylglyoxal-lyase (isomerizing)
   (R)-S-Lactoylglutathione ⇌ Reduced glutathione + Methylglyoxal  (cytosol)

43. (S)-Lactaldehyde:NADP+ oxidoreductase
   NADP+ + L-Lactaldehyde ⇌ H+ + Methylglyoxal + NADPH  (cytosol)

44. (R)-Lactaldehyde:NAD+ oxidoreductase
   NAD+ + D-Lactaldehyde ⇌ H+ + Methylglyoxal + NADH  (cytosol)

45. (R)-2-Ethylmalate 2-oxobutanoyl-lyase (CoA-acylating)
   CoA + (R)-2-Ethylmalate ⇌ H2O + Acetyl-CoA + 2-Oxobutanoate  (extracellular space)

46. Glyoxylate:oxygen oxidoreductase
   O2 + pyr + CoA ⇌ CO2 + h2o2 + Acetyl-CoA  (extracellular space)

47. Acetyl-CoA:formate C-acetyltransferase
   for + Acetyl-CoA ⇌ pyr + CoA  (extracellular space)

48. (S)-Lactate:ferricytochrome-c 2-oxidoreductase
   lac-L + 2 Cytochrome c3+ ⇌ 2 H+ + pyr + 2 Cytochrome c2+  (extracellular space)

49. (R)-Lactate:ferricytochrome-c 2-oxidoreductase
   lac-D + 2 Cytochrome c3+ ⇌ 2 H+ + pyr + 2 Cytochrome c2+  (extracellular space)

50. (R)-Lactate:ferricytochrome-c-553 2-oxidoreductase
   lac-D + 2 Ferricytochrome c-553 ⇌ pyr + 2 Ferrocytochrome c-553  (extracellular space)

51. ATP:pyruvate,water phosphotransferase
   H2O + pyr + ATP C10H12N5O13P3 ⇌ AMP C10H12N5O7P + Phosphate + pep  (extracellular space)

52. ATP:pyruvate,orthophosphate phosphotransferase
   Phosphate + pyr + ATP C10H12N5O13P3 ⇌ AMP C10H12N5O7P + Diphosphate + pep  (extracellular space)

53. Orthophosphate:oxaloacetate carboxyl-lyase (phosphorylating)
   Phosphate + oaa ⇌ CO2 + H2O + pep  (extracellular space)

54. Pyrophosphate:oxaloacetate carboxy-lyase (transphosphorylating)
   Diphosphate + oaa ⇌ CO2 + Phosphate + pep  (extracellular space)

55. NTP:pyruvate O2-phosphotransferase
   pyr + NTP ⇌ pep + NDP  (extracellular space)

56. Pyruvaldehyde:NAD+ oxidoreductase
   H2O + NAD+ + Methylglyoxal ⇌ H+ + pyr + NADH  (extracellular space)

57. 2-Oxopropanal:NADP+ oxidoreductase
   H2O + NADP+ + Methylglyoxal ⇌ H+ + pyr + NADPH  (extracellular space)

58. Pyruvate:oxygen 2-oxidoreductase (phosphorylating)
   O2 + Phosphate + pyr ⇌ CO2 + h2o2 + actp  (extracellular space)

59. Acetyl phosphate phosphohydrolase
   H2O + actp ⇌ ac + Phosphate  (extracellular space)

60. Acetyl-CoA hydrolase
   H2O + Acetyl-CoA ⇌ ac + CoA  (extracellular space)

61. Acetate:CoA ligase (AMP-forming)
   ac + ATP C10H12N5O13P3 ⇌ Diphosphate + Acetyl adenylate  (extracellular space)

62. Acetyl adenylate:CoA ligase (AMP-forming)
   CoA + Acetyl adenylate ⇌ AMP C10H12N5O7P + Acetyl-CoA  (extracellular space)

63. L-Malate glyoxylate-lyase (CoA-acetylating)
   mal-L + CoA ⇌ H2O + glx + Acetyl-CoA  (extracellular space)

64. Acetyl-CoA:propanoate CoA-transferase
   ppa + Acetyl-CoA ⇌ ac + Propanoyl-CoA  (extracellular space)

65. (S)-Lactate:oxygen 2-oxidoreductase(decarboxylating)
   lac-L + O2 ⇌ ac + CO2 + H2O  (extracellular space)

66. Pyrophosphate:acetate phosphotransferase
   ac + Diphosphate ⇌ Phosphate + actp  (extracellular space)

67. Acetaldehyde:(acceptor) oxidoreductase
   Acetaldehyde + H2O + A ⇌ ac + AH2  (extracellular space)

68. rxn00749
   Acetaldehyde + H2O + Pyrroloquinoline-quinone ⇌ ac + PQQH2  (extracellular space)

69. Pyruvate:ferricytochrome-b1 oxidoreductase
   H2O + pyr + q8 ⇌ ac + CO2 + q8h2  (extracellular space)

70. rxn03432
   CoA + 2-Propylmalate ⇌ H2O + Acetyl-CoA + 2-Oxovalerate  (extracellular space)

71. (S)-Malate:NADP+ oxidoreductase(oxaloacetate-decarboxylating)
   mal-L + NAD+ ⇌ CO2 + H+ + pyr + NADH  (extracellular space)

72. (S)-Malate:NADP+ oxidoreductase(oxaloacetate-decarboxylating)
   mal-L + NADP+ ⇌ CO2 + H+ + pyr + NADPH  (extracellular space)

73. Oxaloacetate carboxy-lyase
   oaa ⇌ CO2 + pyr  (extracellular space)

74. acetylenedicarboxylate carboxy-lyase
   H2O + 2-Butynedioic acid ⇌ CO2 + pyr  (extracellular space)

75. rxn00164
   CO2 + pyr ⇌ enol-Oxaloacetate  (extracellular space)

76. 2-Hydroxyethylenedicarboxylate hydro-lyase
   enol-Oxaloacetate ⇌ H2O + 2-Butynedioic acid  (extracellular space)

77. (R)-Lactate:NAD+ oxidoreductase
   lac-D + NAD+ ⇌ H+ + pyr + NADH  (extracellular space)

78. (S)-Lactate:oxaloacetate oxidoreductase
   lac-L + oaa ⇌ mal-L + pyr  (extracellular space)

79. (S)-Malate:NADP+ oxidoreductase
   mal-L + NADP+ ⇌ H+ + NADPH + oaa  (extracellular space)

80. (S)-Malate:(acceptor) oxidoreductase
   mal-L + FAD ⇌ oaa + FADH2  (extracellular space)

81. (S)-lactaldehyde:NAD+ oxidoreductase
   H2O + NAD+ + L-Lactaldehyde ⇌ H+ + lac-L + NADH  (extracellular space)

82. (S)-Lactate acetaldehyde-lyase
   lac-L ⇌ Acetaldehyde + for  (extracellular space)

83. LacR
   lac-L ⇌ lac-D  (extracellular space)

84. (R)-Lactaldehyde:NAD+ 2-oxidoreductase
   H2O + NAD+ + D-Lactaldehyde ⇌ H+ + lac-D + NADH  (extracellular space)

85. S-(2-Hydroxyacyl)glutathione hydrolase
   H2O + (R)-S-Lactoylglutathione ⇌ Reduced glutathione + lac-D  (extracellular space)

86. (R)-S-Lactoylglutathione methylglyoxal-lyase (isomerizing)
   (R)-S-Lactoylglutathione ⇌ Reduced glutathione + Methylglyoxal  (extracellular space)

87. (S)-Lactaldehyde:NADP+ oxidoreductase
   NADP+ + L-Lactaldehyde ⇌ H+ + NADPH + Methylglyoxal  (extracellular space)

88. (R)-Lactaldehyde:NAD+ oxidoreductase
   NAD+ + D-Lactaldehyde ⇌ H+ + NADH + Methylglyoxal  (extracellular space)

89. (R)-2-Ethylmalate 2-oxobutanoyl-lyase (CoA-acylating)
   CoA + (R)-2-Ethylmalate ⇌ H2O + Acetyl-CoA + 2-Oxobutanoate  (periplasm)

90. Glyoxylate:oxygen oxidoreductase
   O2 + pyr + CoA ⇌ CO2 + h2o2 + Acetyl-CoA  (periplasm)

91. Acetyl-CoA:formate C-acetyltransferase
   for + Acetyl-CoA ⇌ pyr + CoA  (periplasm)

92. (S)-Lactate:ferricytochrome-c 2-oxidoreductase
   lac-L + 2 Cytochrome c3+ ⇌ 2 H+ + pyr + 2 Cytochrome c2+  (periplasm)

93. (R)-Lactate:ferricytochrome-c 2-oxidoreductase
   lac-D + 2 Cytochrome c3+ ⇌ 2 H+ + pyr + 2 Cytochrome c2+  (periplasm)

94. (R)-Lactate:ferricytochrome-c-553 2-oxidoreductase
   lac-D + 2 Ferricytochrome c-553 ⇌ pyr + 2 Ferrocytochrome c-553  (periplasm)

95. ATP:pyruvate,water phosphotransferase
   H2O + pyr + ATP C10H12N5O13P3 ⇌ AMP C10H12N5O7P + Phosphate + pep  (periplasm)

96. ATP:pyruvate,orthophosphate phosphotransferase
   Phosphate + pyr + ATP C10H12N5O13P3 ⇌ AMP C10H12N5O7P + Diphosphate + pep  (periplasm)

97. Orthophosphate:oxaloacetate carboxyl-lyase (phosphorylating)
   Phosphate + oaa ⇌ CO2 + H2O + pep  (periplasm)

98. Pyrophosphate:oxaloacetate carboxy-lyase (transphosphorylating)
   Diphosphate + oaa ⇌ CO2 + Phosphate + pep  (periplasm)

99. NTP:pyruvate O2-phosphotransferase
   pyr + NTP ⇌ pep + NDP  (periplasm)

100. Pyruvaldehyde:NAD+ oxidoreductase
   H2O + NAD+ + Methylglyoxal ⇌ H+ + pyr + NADH  (periplasm)

101. 2-Oxopropanal:NADP+ oxidoreductase
   H2O + NADP+ + Methylglyoxal ⇌ H+ + pyr + NADPH  (periplasm)

102. Pyruvate:oxygen 2-oxidoreductase (phosphorylating)
   O2 + Phosphate + pyr ⇌ CO2 + h2o2 + actp  (periplasm)

103. Acetyl phosphate phosphohydrolase
   H2O + actp ⇌ ac + Phosphate  (periplasm)

104. Acetyl-CoA hydrolase
   H2O + Acetyl-CoA ⇌ ac + CoA  (periplasm)

105. Acetate:CoA ligase (AMP-forming)
   ac + ATP C10H12N5O13P3 ⇌ Diphosphate + Acetyl adenylate  (periplasm)

106. Acetyl adenylate:CoA ligase (AMP-forming)
   CoA + Acetyl adenylate ⇌ AMP C10H12N5O7P + Acetyl-CoA  (periplasm)

107. L-Malate glyoxylate-lyase (CoA-acetylating)
   mal-L + CoA ⇌ H2O + glx + Acetyl-CoA  (periplasm)

108. Acetyl-CoA:propanoate CoA-transferase
   ppa + Acetyl-CoA ⇌ ac + Propanoyl-CoA  (periplasm)

109. (S)-Lactate:oxygen 2-oxidoreductase(decarboxylating)
   lac-L + O2 ⇌ ac + CO2 + H2O  (periplasm)

110. Pyrophosphate:acetate phosphotransferase
   ac + Diphosphate ⇌ Phosphate + actp  (periplasm)

111. Acetaldehyde:(acceptor) oxidoreductase
   Acetaldehyde + H2O + A ⇌ ac + AH2  (periplasm)

112. rxn00749
   Acetaldehyde + H2O + Pyrroloquinoline-quinone ⇌ ac + PQQH2  (periplasm)

113. Pyruvate:ferricytochrome-b1 oxidoreductase
   H2O + pyr + q8 ⇌ ac + CO2 + q8h2  (periplasm)

114. rxn03432
   CoA + 2-Propylmalate ⇌ H2O + Acetyl-CoA + 2-Oxovalerate  (periplasm)

115. (S)-Malate:NADP+ oxidoreductase(oxaloacetate-decarboxylating)
   mal-L + NAD+ ⇌ CO2 + H+ + pyr + NADH  (periplasm)

116. (S)-Malate:NADP+ oxidoreductase(oxaloacetate-decarboxylating)
   mal-L + NADP+ ⇌ CO2 + H+ + pyr + NADPH  (periplasm)

117. Oxaloacetate carboxy-lyase
   oaa ⇌ CO2 + pyr  (periplasm)

118. acetylenedicarboxylate carboxy-lyase
   H2O + 2-Butynedioic acid ⇌ CO2 + pyr  (periplasm)

119. rxn00164
   CO2 + pyr ⇌ enol-Oxaloacetate  (periplasm)

120. 2-Hydroxyethylenedicarboxylate hydro-lyase
   enol-Oxaloacetate ⇌ H2O + 2-Butynedioic acid  (periplasm)

121. (R)-Lactate:NAD+ oxidoreductase
   lac-D + NAD+ ⇌ H+ + pyr + NADH  (periplasm)

122. (S)-Lactate:oxaloacetate oxidoreductase
   lac-L + oaa ⇌ mal-L + pyr  (periplasm)

123. (S)-Malate:NADP+ oxidoreductase
   mal-L + NADP+ ⇌ H+ + NADPH + oaa  (periplasm)

124. (S)-Malate:(acceptor) oxidoreductase
   mal-L + FAD ⇌ oaa + FADH2  (periplasm)

125. (S)-lactaldehyde:NAD+ oxidoreductase
   H2O + NAD+ + L-Lactaldehyde ⇌ H+ + lac-L + NADH  (periplasm)

126. (S)-Lactate acetaldehyde-lyase
   lac-L ⇌ Acetaldehyde + for  (periplasm)

127. LacR
   lac-L ⇌ lac-D  (periplasm)

128. (R)-Lactaldehyde:NAD+ 2-oxidoreductase
   H2O + NAD+ + D-Lactaldehyde ⇌ H+ + lac-D + NADH  (periplasm)

129. S-(2-Hydroxyacyl)glutathione hydrolase
   H2O + (R)-S-Lactoylglutathione ⇌ Reduced glutathione + lac-D  (periplasm)

130. (R)-S-Lactoylglutathione methylglyoxal-lyase (isomerizing)
   (R)-S-Lactoylglutathione ⇌ Reduced glutathione + Methylglyoxal  (periplasm)

131. (S)-Lactaldehyde:NADP+ oxidoreductase
   NADP+ + L-Lactaldehyde ⇌ H+ + NADPH + Methylglyoxal  (periplasm)

132. (R)-Lactaldehyde:NAD+ oxidoreductase
   NAD+ + D-Lactaldehyde ⇌ H+ + NADH + Methylglyoxal  (periplasm)